AGORA2 Enterococcus faecalis B1851: Butanoate metabolism
Organism: Enterococcus faecalis B1851
3 reactions and 2 genes.

- (S)-2-Acetolactate + H+ => (R)-Acetoin + CO2 in the cytosol. acetolactate decarboxylase (EC 4.1.1.5), encoded by SO5_RS10565. MetaNetX MNXR79588.
- (R)-Acetoin + CoA + NAD+ <=> Acetaldehyde + Acetyl-CoA + H+ + NADH in the cytosol. acetoin dehydrogenase complex (EC 2.3.1.190), no gene assigned. MetaNetX MNXR9077.
- ATP + Butyrate <=> ADP + Butanoyl phosphate in the cytosol. Butyrate kinase, reversible (EC 2.7.2.7), encoded by SO5_RS12720. MetaNetX MNXR6040.

Genes: SO5_RS10565, SO5_RS12720